Metabolic pathways - Nibribacter ruber (part 2 of 7)
KEGG pathway nib01100
Organism: Nibribacter ruber (Prokaryotes > Bacteria > Bacteroidota > Nibribacter)
Derived from the reference map by orthology, which does not show that the pathway is active here.

[Gluconeogenesis, oxaloacetate => fructose-6P (module M00003, complete in this genome)]
(8) D-Fructose 1,6-bisphosphate <=> D-Fructose 6-phosphate. D-Fructose 1,6-bisphosphate + H2O <=> D-Fructose 6-phosphate + Orthophosphate (R00762, EC 3.1.3.11). Catalysed by fructose-1,6-bisphosphatase I: GU926_04415, GU926_07500.

[Tryptophan biosynthesis, chorismate => tryptophan (module M00023, complete in this genome)]
(1) Chorismate <=> Anthranilate. Chorismate + Ammonia <=> Anthranilate + Pyruvate + H2O (R00985, EC 4.1.3.27). Catalysed by anthranilate synthase component I: GU926_03705; anthranilate synthase component II: GU926_03700. Alternatively: Chorismate + L-Glutamine <=> Anthranilate + Pyruvate + L-Glutamate (R00986, EC 4.1.3.27). Catalysed by anthranilate synthase component I: GU926_03705; anthranilate synthase component II: GU926_03700.
(2) Anthranilate <=> N-(5-Phospho-D-ribosyl)anthranilate. N-(5-Phospho-D-ribosyl)anthranilate + Diphosphate <=> Anthranilate + 5-Phospho-alpha-D-ribose 1-diphosphate (R01073, EC 2.4.2.18). Catalysed by anthranilate phosphoribosyltransferase: trpD (GU926_03695).
(3) N-(5-Phospho-D-ribosyl)anthranilate <=> 1-(2-Carboxyphenylamino)-1-deoxy-D-ribulose 5-phosphate (R03509, EC 5.3.1.24). Catalysed by phosphoribosylanthranilate isomerase: GU926_02315, GU926_03685.
(4) 1-(2-Carboxyphenylamino)-1-deoxy-D-ribulose 5-phosphate <=> Indoleglycerol phosphate. 1-(2-Carboxyphenylamino)-1-deoxy-D-ribulose 5-phosphate <=> Indoleglycerol phosphate + CO2 + H2O (R03508, EC 4.1.1.48). Catalysed by indole-3-glycerol phosphate synthase: trpC (GU926_03690).
(5) Indoleglycerol phosphate <=> L-Tryptophan. L-Serine + Indoleglycerol phosphate <=> L-Tryptophan + D-Glyceraldehyde 3-phosphate + H2O (R02722, EC 4.2.1.20). Catalysed by tryptophan synthase alpha chain: GU926_03675; tryptophan synthase beta chain: trpB (GU926_03680).

[Lycopene biosynthesis, geranylgeranyl-PP => lycopene (module M00097, complete in this genome)]
(1) Geranylgeranyl diphosphate <=> Prephytoene diphosphate. 2 Geranylgeranyl diphosphate <=> Diphosphate + Prephytoene diphosphate (R02065, EC 2.5.1.32). Catalysed by 15-cis-phytoene synthase: GU926_05450.
(2) Prephytoene diphosphate <=> 15-cis-Phytoene. Prephytoene diphosphate <=> Diphosphate + 15-cis-Phytoene (R04218, EC 2.5.1.32). Catalysed by 15-cis-phytoene synthase: GU926_05450.
(3) 15-cis-Phytoene <=> 15,9'-dicis-Phytofluene. Reaction R09653. No gene is listed for this step.
(4) 15,9'-dicis-Phytofluene <=> 9,15,9'-tricis-zeta-Carotene. Reaction R09654. No gene is listed for this step.
(5) 9,15,9'-tricis-zeta-Carotene <=> 9,9'-dicis-zeta-Carotene. Reaction R09655. No gene is listed for this step.
(6) 9,9'-dicis-zeta-Carotene <=> 7,9,9'-tricis-Neurosporene. Reaction R09656. No gene is listed for this step.
(7) 7,9,9'-tricis-Neurosporene <=> 7,9,7',9'-tetracis-Lycopene. Reaction R09658. No gene is listed for this step.
(8) 7,9,7',9'-tetracis-Lycopene <=> Lycopene. Reaction R07512. No gene is listed for this step.
(9) From the product of step 2: 15-cis-Phytoene <=> all-trans-Phytofluene. 15-cis-Phytoene + Acceptor <=> all-trans-Phytofluene + Reduced acceptor (R09692, EC 1.3.99.28, 1.3.99.29, 1.3.99.31). Catalysed by phytoene desaturase: crtI (GU926_05455).
(10) all-trans-Phytofluene <=> all-trans-zeta-Carotene. all-trans-Phytofluene + Acceptor <=> all-trans-zeta-Carotene + Reduced acceptor (R04787, EC 1.3.99.28, 1.3.99.29, 1.3.99.31). Catalysed by phytoene desaturase: crtI.
(11) all-trans-zeta-Carotene <=> all-trans-Neurosporene. all-trans-zeta-Carotene + Reduced acceptor + Oxygen <=> all-trans-Neurosporene + 2 H2O + Acceptor (R04798, EC 1.3.99.26, 1.3.99.28, 1.3.99.31). Catalysed by phytoene desaturase: crtI.
(12) all-trans-Neurosporene <=> Lycopene. all-trans-Neurosporene + Reduced acceptor + Oxygen <=> Lycopene + Acceptor + 2 H2O (R04800, EC 1.3.99.26, 1.3.99.31). Catalysed by phytoene desaturase: crtI.

[Guanine ribonucleotide biosynthesis, IMP => GDP,GTP (module M00050, complete in this genome)]
(1) IMP <=> Xanthosine 5'-phosphate. IMP + NAD+ + H2O <=> Xanthosine 5'-phosphate + NADH + H+ (R01130, EC 1.1.1.205). Catalysed by IMP dehydrogenase: guaB (GU926_15765).
(2) Xanthosine 5'-phosphate <=> GMP. ATP + Xanthosine 5'-phosphate + Ammonia <=> AMP + Diphosphate + GMP (R01230, EC 6.3.5.2). Catalysed by GMP synthase (glutamine-hydrolysing): guaA (GU926_01075). Alternatively: ATP + Xanthosine 5'-phosphate + L-Glutamine + H2O <=> AMP + Diphosphate + GMP + L-Glutamate (R01231, EC 6.3.5.2). Catalysed by GMP synthase (glutamine-hydrolysing): guaA.
(3) GMP <=> GDP. ATP + GMP <=> ADP + GDP (R00332, EC 2.7.4.8). Catalysed by guanylate kinase: GU926_15200.
(4) GDP <=> GTP. ATP + GDP <=> ADP + GTP (R00330, EC 2.7.4.6). Catalysed by nucleoside-diphosphate kinase: GU926_14810.

[Pyrimidine ribonucleotide biosynthesis, UMP => UDP/UTP,CDP/CTP (module M00052, complete in this genome)]
(1) UMP <=> UDP. ATP + UMP <=> ADP + UDP (R00158, EC 2.7.4.22). Catalysed by uridylate kinase: GU926_15220.
(2) UDP <=> UTP. ATP + UDP <=> ADP + UTP (R00156, EC 2.7.4.6). Catalysed by nucleoside-diphosphate kinase: GU926_14810.
(3) UTP <=> CTP. ATP + UTP + Ammonia <=> ADP + Orthophosphate + CTP (R00571, EC 6.3.4.2). Catalysed by CTP synthase: GU926_01450. Alternatively: ATP + UTP + L-Glutamine + H2O <=> ADP + Orthophosphate + CTP + L-Glutamate (R00573, EC 6.3.4.2). Catalysed by CTP synthase: GU926_01450.
(4) CTP <=> CDP. ATP + CDP <=> ADP + CTP (R00570, EC 2.7.4.6). Catalysed by nucleoside-diphosphate kinase: GU926_14810.

[ADP-LDmanHep biosynthesis, sedoheptulose-7P => ADP-LDmanHep (module M00064, complete in this genome)]
(1) Sedoheptulose 7-phosphate <=> D-glycero-beta-D-manno-Heptose 7-phosphate (R05645, EC 5.3.1.28). Catalysed by D-sedoheptulose 7-phosphate isomerase: lpcA (GU926_09955).
(2) D-glycero-beta-D-manno-Heptose 7-phosphate <=> D-glycero-beta-D-manno-Heptose 1,7-bisphosphate. ATP + D-glycero-beta-D-manno-Heptose 7-phosphate <=> ADP + D-glycero-beta-D-manno-Heptose 1,7-bisphosphate (R05646, EC 2.7.1.167). Catalysed by D-glycero-beta-D-manno-heptose-7-phosphate kinase: GU926_17470.
(3) D-glycero-beta-D-manno-Heptose 1,7-bisphosphate <=> D-glycero-beta-D-manno-Heptose 1-phosphate. D-glycero-beta-D-manno-Heptose 1,7-bisphosphate + H2O <=> D-glycero-beta-D-manno-Heptose 1-phosphate + Orthophosphate (R05647, EC 3.1.3.82). Catalysed by D-glycero-D-manno-heptose 1,7-bisphosphate phosphatase: GU926_06315.
(4) D-glycero-beta-D-manno-Heptose 1-phosphate <=> ADP-D-glycero-beta-D-manno-heptose. ATP + D-glycero-beta-D-manno-Heptose 1-phosphate <=> Diphosphate + ADP-D-glycero-beta-D-manno-heptose (R05644, EC 2.7.7.70). Catalysed by D-glycero-beta-D-manno-heptose 1-phosphate adenylyltransferase: rfaE2 (GU926_12545).
(5) ADP-D-glycero-beta-D-manno-heptose <=> ADP-L-glycero-beta-D-manno-heptose (R05176, EC 5.1.3.20). Catalysed by ADP-L-glycero-D-manno-heptose 6-epimerase: rfaD (GU926_06435).

[Pentose phosphate pathway, non-oxidative phase, fructose-6P => ribose-5P (module M00007, complete in this genome)]
(1) D-Fructose 6-phosphate + D-Glyceraldehyde 3-phosphate <=> D-Erythrose 4-phosphate + D-Xylulose 5-phosphate (R01067, EC 2.2.1.1). Catalysed by transketolase: GU926_04705, GU926_04715.
(2) D-Erythrose 4-phosphate + D-Fructose 6-phosphate <=> Sedoheptulose 7-phosphate + D-Glyceraldehyde 3-phosphate. Sedoheptulose 7-phosphate + D-Glyceraldehyde 3-phosphate <=> D-Erythrose 4-phosphate + D-Fructose 6-phosphate (R08575, EC 2.2.1.2). Catalysed by transaldolase: fsa (GU926_01090).
(3) Sedoheptulose 7-phosphate + D-Glyceraldehyde 3-phosphate <=> D-Ribose 5-phosphate + D-Xylulose 5-phosphate (R01641, EC 2.2.1.1). Catalysed by transketolase: GU926_04705, GU926_04715.
(4) D-Xylulose 5-phosphate <=> D-Ribulose 5-phosphate. D-Ribulose 5-phosphate <=> D-Xylulose 5-phosphate (R01529, EC 5.1.3.1). Catalysed by ribulose-phosphate 3-epimerase: GU926_02330.
(5) D-Ribulose 5-phosphate <=> D-Ribose 5-phosphate. D-Ribose 5-phosphate <=> D-Ribulose 5-phosphate (R01056, EC 5.3.1.6). Catalysed by ribose 5-phosphate isomerase B: rpiB (GU926_11635).

[Biotin biosynthesis, pimeloyl-ACP/CoA => biotin (module M00123, complete in this genome)]
(1) Pimeloyl-[acyl-carrier protein] <=> 8-Amino-7-oxononanoate. Pimeloyl-[acyl-carrier protein] + L-Alanine <=> 8-Amino-7-oxononanoate + Acyl-carrier protein + CO2 (R10124, EC 2.3.1.47). Catalysed by 8-amino-7-oxononanoate synthase: GU926_04240.
(2) New starting compound: Pimeloyl-CoA <=> 8-Amino-7-oxononanoate. Pimeloyl-CoA + L-Alanine <=> 8-Amino-7-oxononanoate + CoA + CO2 (R03210, EC 2.3.1.47). Catalysed by 8-amino-7-oxononanoate synthase: GU926_04240.
(3) 8-Amino-7-oxononanoate <=> 7,8-Diaminononanoate. S-Adenosyl-L-methionine + 8-Amino-7-oxononanoate <=> S-Adenosyl-4-methylthio-2-oxobutanoate + 7,8-Diaminononanoate (R03231, EC 2.6.1.62). Catalysed by adenosylmethionine---8-amino-7-oxononanoate aminotransferase: bioA (GU926_04250).
(4) 7,8-Diaminononanoate <=> Dethiobiotin. ATP + 7,8-Diaminononanoate + CO2 <=> ADP + Orthophosphate + Dethiobiotin (R03182, EC 6.3.3.3). Catalysed by dethiobiotin synthetase: bioD (GU926_04245).
(5) Dethiobiotin <=> Biotin. Dethiobiotin + Sulfur donor + 2 S-Adenosyl-L-methionine + 2 e- + 2 H+ <=> Biotin + 2 L-Methionine + 2 5'-Deoxyadenosine (R01078, EC 2.8.1.6). Catalysed by biotin synthase: bioB (GU926_04235).

[Galacturonate degradation, bacteria, galacturonate => pyruvate + glyceraldehyde-3P (module M00631, complete in this genome)]
(1) D-Galacturonate <=> D-Tagaturonate (R01983, EC 5.3.1.12). Catalysed by glucuronate isomerase: uxaC (GU926_04520).
(2) D-Tagaturonate <=> D-Altronate. D-Altronate + NAD+ <=> D-Tagaturonate + NADH + H+ (R02555, EC 1.1.1.58). Catalysed by tagaturonate reductase: GU926_04515.
(3) D-Altronate <=> 2-Dehydro-3-deoxy-D-gluconate. D-Altronate <=> 2-Dehydro-3-deoxy-D-gluconate + H2O (R01540, EC 4.2.1.7). Catalysed by altronate hydrolase: GU926_04410.
(4) 2-Dehydro-3-deoxy-D-gluconate <=> 2-Dehydro-3-deoxy-6-phospho-D-gluconate. ATP + 2-Dehydro-3-deoxy-D-gluconate <=> ADP + 2-Dehydro-3-deoxy-6-phospho-D-gluconate (R01541, EC 2.7.1.45). Catalysed by 2-dehydro-3-deoxygluconokinase: GU926_04525.
(5) 2-Dehydro-3-deoxy-6-phospho-D-gluconate <=> Pyruvate + D-Glyceraldehyde 3-phosphate. 2-Dehydro-3-deoxy-6-phospho-D-gluconate <=> D-Glyceraldehyde 3-phosphate + Pyruvate (R05605, EC 4.1.2.14). Catalysed by 2-dehydro-3-deoxyphosphogluconate aldolase / (4S)-4-hydroxy-2-oxoglutarate aldolase: GU926_04530.

[Methionine degradation (module M00035, complete in this genome)]
(1) L-Methionine <=> S-Adenosyl-L-methionine. Orthophosphate + Diphosphate + S-Adenosyl-L-methionine <=> ATP + L-Methionine + H2O (R00177, EC 2.5.1.6). Catalysed by S-adenosylmethionine synthetase: GU926_14950.
(2) S-Adenosyl-L-methionine <=> S-Adenosyl-L-homocysteine. S-Adenosyl-L-methionine + DNA cytosine <=> S-Adenosyl-L-homocysteine + 5-Methylcytosine in DNA (R04858, EC 2.1.1.37). Catalysed by DNA (cytosine-5)-methyltransferase 1: dcm (GU926_12620).
(3) S-Adenosyl-L-homocysteine <=> L-Homocysteine. S-Adenosyl-L-homocysteine + H2O <=> Adenosine + L-Homocysteine (R00192, EC 3.13.2.1). Catalysed by adenosylhomocysteinase: GU926_15180.
(4) L-Serine + L-Homocysteine <=> L-Cystathionine. L-Serine + L-Homocysteine <=> L-Cystathionine + H2O (R01290, EC 4.2.1.22). Catalysed by cystathionine beta-synthase: GU926_08975.

[Adenine ribonucleotide biosynthesis, IMP => ADP,ATP (module M00049, complete in this genome)]
(1) IMP <=> N6-(1,2-Dicarboxyethyl)-AMP. GTP + IMP + L-Aspartate <=> GDP + Orthophosphate + N6-(1,2-Dicarboxyethyl)-AMP (R01135, EC 6.3.4.4). Catalysed by adenylosuccinate synthase: GU926_06370.
(2) N6-(1,2-Dicarboxyethyl)-AMP <=> AMP. N6-(1,2-Dicarboxyethyl)-AMP <=> Fumarate + AMP (R01083, EC 4.3.2.2). Catalysed by adenylosuccinate lyase: purB.
(3) AMP <=> ADP. ATP + AMP <=> 2 ADP (R00127, EC 2.7.4.3). Catalysed by adenylate kinase: GU926_17145.
(4) ADP <=> ATP. ATP + NDP <=> ADP + Nucleoside triphosphate (R00331, EC 2.7.4.6). Catalysed by nucleoside-diphosphate kinase: GU926_14810.

[CMP-KDO biosynthesis, ribulose-5P => CMP-KDO (module M00063, complete in this genome)]
(1) D-Ribulose 5-phosphate <=> D-Arabinose 5-phosphate. D-Arabinose 5-phosphate <=> D-Ribulose 5-phosphate (R01530, EC 5.3.1.13). Catalysed by arabinose-5-phosphate isomerase: GU926_16850.
(2) D-Arabinose 5-phosphate <=> 3-Deoxy-D-manno-octulosonate 8-phosphate. 3-Deoxy-D-manno-octulosonate 8-phosphate + Orthophosphate <=> Phosphoenolpyruvate + D-Arabinose 5-phosphate + H2O (R03254, EC 2.5.1.55). Catalysed by 2-dehydro-3-deoxyphosphooctonate aldolase (KDO 8-P synthase): kdsA (GU926_01395).
(3) 3-Deoxy-D-manno-octulosonate 8-phosphate <=> 3-Deoxy-D-manno-octulosonate. 3-Deoxy-D-manno-octulosonate 8-phosphate + H2O <=> 3-Deoxy-D-manno-octulosonate + Orthophosphate (R03350, EC 3.1.3.45). Catalysed by 3-deoxy-D-manno-octulosonate 8-phosphate phosphatase (KDO 8-P phosphatase): GU926_14770.
(4) 3-Deoxy-D-manno-octulosonate <=> CMP-3-deoxy-D-manno-octulosonate. CTP + 3-Deoxy-D-manno-octulosonate <=> Diphosphate + CMP-3-deoxy-D-manno-octulosonate (R03351, EC 2.7.7.38). Catalysed by 3-deoxy-manno-octulosonate cytidylyltransferase (CMP-KDO synthetase): kdsB (GU926_00675).

[Histidine degradation, histidine => N-formiminoglutamate => glutamate (module M00045, complete in this genome)]
(1) L-Histidine <=> Urocanate. L-Histidine <=> Urocanate + Ammonia (R01168, EC 4.3.1.3). Catalysed by histidine ammonia-lyase: hutH (GU926_01240).
(2) Urocanate <=> 4-Imidazolone-5-propanoate. 4-Imidazolone-5-propanoate <=> Urocanate + H2O (R02914, EC 4.2.1.49). Catalysed by urocanate hydratase: GU926_00025.
(3) 4-Imidazolone-5-propanoate <=> N-Formimino-L-glutamate. 4-Imidazolone-5-propanoate + H2O <=> N-Formimino-L-glutamate (R02288, EC 3.5.2.7). Catalysed by imidazolonepropionase: GU926_00030.
(4) N-Formimino-L-glutamate <=> N-Formyl-L-glutamate. Reaction R02286. No gene is listed for this step.
(5) N-Formyl-L-glutamate <=> L-Glutamate. Reaction R00525. No gene is listed for this step.
- Alternative to steps 4-5: N-Formimino-L-glutamate <=> L-Glutamate. N-Formimino-L-glutamate + H2O <=> L-Glutamate + Formamide (R02285, EC 3.5.3.8). Catalysed by formiminoglutamase: hutG (GU926_00035), GU926_10255.

[Glycine cleavage system (module M00621, complete in this genome)]
(1) Glycine + Lipoylprotein <=> [Protein]-S8-aminomethyldihydrolipoyllysine + CO2 (R03425, EC 1.4.4.2). Catalysed by glycine cleavage system P protein (glycine dehydrogenase): gcvP (GU926_10445).
(2) [Protein]-S8-aminomethyldihydrolipoyllysine + Tetrahydrofolate <=> Dihydrolipoylprotein + 5,10-Methylenetetrahydrofolate + Ammonia (R04125, EC 2.1.2.10). Catalysed by glycine cleavage system T protein (aminomethyltransferase): gcvT (GU926_07680).
(3) Dihydrolipoylprotein <=> Lipoylprotein. Dihydrolipoylprotein + NAD+ <=> Lipoylprotein + NADH + H+ (R03815, EC 1.8.1.4). Catalysed by dihydrolipoyl dehydrogenase: lpdA.
(4) From the substrate of step 2: Glycine + Tetrahydrofolate <=> Ammonia + 5,10-Methylenetetrahydrofolate. Glycine + Tetrahydrofolate + NAD+ <=> 5,10-Methylenetetrahydrofolate + Ammonia + CO2 + NADH + H+ (R01221, EC 1.4.1.27). Catalysed by glycine cleavage system P protein (glycine dehydrogenase): gcvP; dihydrolipoyl dehydrogenase: lpdA; glycine cleavage system T protein (aminomethyltransferase): gcvT; glycine cleavage system H protein: gcvH (GU926_09695).

[Galactose degradation, Leloir pathway, galactose => alpha-D-glucose-1P (module M00632, complete in this genome)]
(1) D-Galactose <=> alpha-D-Galactose (R10619, EC 5.1.3.3). Catalysed by aldose 1-epimerase: GU926_14290.
(2) alpha-D-Galactose <=> alpha-D-Galactose 1-phosphate. ATP + alpha-D-Galactose <=> ADP + alpha-D-Galactose 1-phosphate (R01092, EC 2.7.1.6). Catalysed by galactokinase: GU926_14265.
(3) alpha-D-Galactose 1-phosphate + UDP-glucose <=> UDP-alpha-D-galactose + D-Glucose 1-phosphate. UDP-glucose + alpha-D-Galactose 1-phosphate <=> D-Glucose 1-phosphate + UDP-alpha-D-galactose (R00955, EC 2.7.7.12). Catalysed by UDPglucose--hexose-1-phosphate uridylyltransferase: GU926_14260.
(4) UDP-alpha-D-galactose <=> UDP-glucose. UDP-glucose <=> UDP-alpha-D-galactose (R00291, EC 5.1.3.2). Catalysed by UDP-glucose 4-epimerase: galE (GU926_13105).

[Fatty acid biosynthesis, initiation (module M00082, complete in this genome)]
(1) Acetyl-CoA <=> Malonyl-CoA. ATP + Acetyl-CoA + HCO3- <=> ADP + Orthophosphate + Malonyl-CoA (R00742, EC 6.4.1.2). Catalysed by acetyl-CoA carboxylase, biotin carboxylase subunit: accC (GU926_00765); acetyl-CoA carboxylase carboxyl transferase subunit alpha: GU926_03070; acetyl-CoA carboxylase carboxyl transferase subunit beta: GU926_08010; acetyl-CoA carboxylase biotin carboxyl carrier protein: accB (GU926_00770).
(2) Malonyl-CoA <=> Malonyl-[acyl-carrier protein]. Malonyl-CoA + Acyl-carrier protein <=> CoA + Malonyl-[acyl-carrier protein] (R01626, EC 2.3.1.39). Catalysed by [acyl-carrier-protein] S-malonyltransferase: fabD (GU926_05310).
(3) From the substrate of step 1: Acetyl-CoA <=> Acetyl-[acyl-carrier protein]. Reaction R01624. No gene is listed for this step.
(4) Acetyl-[acyl-carrier protein] + Malonyl-[acyl-carrier protein] <=> Acetoacetyl-[acp]. Reaction R04355 (GU926_04255, fabF), as in step 1 of module M00083.
- Alternative to steps 3-4: Acetyl-CoA + Malonyl-[acyl-carrier protein] <=> Acetoacetyl-[acp]. Acetyl-CoA + Malonyl-[acyl-carrier protein] <=> Acetoacetyl-[acp] + CoA + CO2 (R10707, EC 2.3.1.180). Catalysed by 3-oxoacyl-[acyl-carrier-protein] synthase III: fabH (GU926_00780), fabH (GU926_02020), GU926_03795.

[dTDP-L-Rha biosynthesis, Glc-1P => dTDP-L-Rha (module M00793, complete in this genome)]
(1) D-Glucose 1-phosphate <=> dTDP-glucose. dTTP + D-Glucose 1-phosphate <=> Diphosphate + dTDP-glucose (R02328, EC 2.7.7.24). Catalysed by glucose-1-phosphate thymidylyltransferase: GU926_11975, rfbA (GU926_13120), GU926_13430.
(2) dTDP-glucose <=> dTDP-4-oxo-6-deoxy-D-glucose. dTDP-glucose <=> dTDP-4-oxo-6-deoxy-D-glucose + H2O (R06513, EC 4.2.1.46). Catalysed by dTDP-glucose 4,6-dehydratase: rfbB (GU926_13110), GU926_17060.
(3) dTDP-4-oxo-6-deoxy-D-glucose <=> dTDP-4-dehydro-beta-L-rhamnose (R06514, EC 5.1.3.13). Catalysed by dTDP-4-dehydrorhamnose 3,5-epimerase: rfbC (GU926_14510).
(4) dTDP-4-dehydro-beta-L-rhamnose <=> dTDP-L-rhamnose. dTDP-L-rhamnose + NADP+ <=> dTDP-4-dehydro-beta-L-rhamnose + NADPH + H+ (R02777, EC 1.1.1.133). Catalysed by dTDP-4-dehydrorhamnose reductase: rfbD (GU926_15555), GU926_16700.

[Lipoic acid biosynthesis, plants and bacteria, octanoyl-ACP => dihydrolipoyl-E2/H (module M00881, complete in this genome)]
(1) Octanoyl-[acp] <=> [Lipoyl-carrier protein E2]-N6-octanoyl-L-lysine. Octanoyl-[acp] + Lipoyl-carrier protein E2 <=> [Lipoyl-carrier protein E2]-N6-octanoyl-L-lysine + Acyl-carrier protein (R12427, EC 2.3.1.181). Catalysed by lipoyl(octanoyl) transferase: lipB (GU926_10765).
(2) [Lipoyl-carrier protein E2]-N6-octanoyl-L-lysine <=> Enzyme N6-(dihydrolipoyl)lysine. [Lipoyl-carrier protein E2]-N6-octanoyl-L-lysine + [Fe-S] cluster scaffold protein carrying a [4Fe-4S]2+ cluster + 2 S-Adenosyl-L-methionine + 2 Reduced [2Fe-2S] ferredoxin + 8 H+ <=> Enzyme N6-(dihydrolipoyl)lysine + [Fe-S] cluster scaffold protein + 2 Hydrogen sulfide + 4 Fe2+ + 2 L-Methionine + 2 5'-Deoxyadenosine + 2 Oxidized [2Fe-2S] ferredoxin (R12423, EC 2.8.1.8). Catalysed by lipoyl synthase: lipA (GU926_10470).
(3) From the substrate of step 1: Octanoyl-[acp] <=> [Glycine cleavage system H]-N6-octanoyl-L-lysine. Octanoyl-[acp] + Glycine cleavage system H <=> [Glycine cleavage system H]-N6-octanoyl-L-lysine + Acyl-carrier protein (R12428, EC 2.3.1.181). Catalysed by lipoyl(octanoyl) transferase: lipB.
(4) [Glycine cleavage system H]-N6-octanoyl-L-lysine <=> Dihydrolipoylprotein. [Glycine cleavage system H]-N6-octanoyl-L-lysine + [Fe-S] cluster scaffold protein carrying a [4Fe-4S]2+ cluster + 2 S-Adenosyl-L-methionine + 2 Reduced [2Fe-2S] ferredoxin + 8 H+ <=> Dihydrolipoylprotein + [Fe-S] cluster scaffold protein + 2 Hydrogen sulfide + 4 Fe2+ + 2 L-Methionine + 2 5'-Deoxyadenosine + 2 Oxidized [2Fe-2S] ferredoxin (R12424, EC 2.8.1.8). Catalysed by lipoyl synthase: lipA.

[Guanine ribonucleotide degradation, GMP => Urate (module M00959, complete in this genome)]
(1) GMP <=> Guanosine. GMP + H2O <=> Guanosine + Orthophosphate (R01227, EC 3.1.3.5). Catalysed by 5'-nucleotidase: GU926_07320; 5'/3'-nucleotidase: surE (GU926_16320).
(2) Guanosine <=> Guanine. Guanosine + Orthophosphate <=> Guanine + alpha-D-Ribose 1-phosphate (R02147, EC 2.4.2.1). Catalysed by purine-nucleoside phosphorylase: GU926_06170.
(3) Guanine <=> Xanthine. Guanine + H2O <=> Xanthine + Ammonia (R01676, EC 3.5.4.3). Catalysed by guanine deaminase: GU926_01155.
(4) Xanthine <=> Urate. Xanthine + NAD+ + H2O <=> Urate + NADH + H+ (R02103, EC 1.17.1.4). Catalysed by xanthine dehydrogenase YagR molybdenum-binding subunit: GU926_15045; xanthine dehydrogenase YagS FAD-binding subunit: GU926_15050; xanthine dehydrogenase YagT iron-sulfur-binding subunit: GU926_15055.

[UDP-GalNAcA biosynthesis, UDP-GlcNAc => UDP-GalNAcA (module M01036, complete in this genome)]
(1) UDP-N-acetyl-alpha-D-glucosamine <=> UDP-N-acetyl-2-amino-2-deoxy-D-glucuronate. UDP-N-acetyl-alpha-D-glucosamine + 2 NAD+ + H2O <=> UDP-N-acetyl-2-amino-2-deoxy-D-glucuronate + 2 NADH + 2 H+ (R00421, EC 1.1.1.136). Catalysed by UDP-N-acetyl-D-glucosamine/UDP-N-acetyl-D-galactosamine dehydrogenase: GU926_13100.
(2) UDP-N-acetyl-2-amino-2-deoxy-D-glucuronate <=> UDP-N-acetyl-D-galactosaminuronic acid (R08706, EC 5.1.3.45). Catalysed by UDP-N-acetylglucosamine/UDP-N-acetyl-alpha-D-glucosaminouronate 4-epimerase: GU926_13115.
(3) From the substrate of step 1: UDP-N-acetyl-alpha-D-glucosamine <=> UDP-N-acetyl-D-galactosamine (R00418, EC 5.1.3.7). Catalysed by UDP-N-acetylglucosamine/UDP-N-acetyl-alpha-D-glucosaminouronate 4-epimerase: GU926_13115.
(4) UDP-N-acetyl-D-galactosamine <=> UDP-N-acetyl-D-galactosaminuronic acid. UDP-N-acetyl-D-galactosamine + 2 NAD+ + H2O <=> UDP-N-acetyl-D-galactosaminuronic acid + 2 NADH + 2 H+ (R06894, EC 1.1.1.-). Catalysed by UDP-N-acetyl-D-glucosamine/UDP-N-acetyl-D-galactosamine dehydrogenase: GU926_13100.

[Astaxanthin biosynthesis, beta-carotene => astaxanthin (module M01044, complete in this genome)]
(1) beta-Carotene <=> Echinenone. beta-Carotene + 2 Reduced acceptor + 2 Oxygen <=> Echinenone + 2 Acceptor + 3 H2O (R05345, EC 1.14.99.63). Catalysed by beta-carotene/zeaxanthin 4-ketolase: GU926_05430.
(2) Echinenone <=> Canthaxanthin. Echinenone + 2 Reduced acceptor + 2 Oxygen <=> Canthaxanthin + 2 Acceptor + 3 H2O (R07563, EC 1.14.99.63). Catalysed by beta-carotene/zeaxanthin 4-ketolase: GU926_05430.
(3) Canthaxanthin <=> Phoenicoxanthin. Canthaxanthin + 2 Reduced ferredoxin + H+ + Oxygen <=> Phoenicoxanthin + 2 Oxidized ferredoxin + H2O (R07568, EC 1.14.15.24). Catalysed by beta-carotene 3-hydroxylase: GU926_05470.
(4) Phoenicoxanthin <=> Astaxanthin. Phoenicoxanthin + 2 Reduced ferredoxin + H+ + Oxygen <=> Astaxanthin + 2 Oxidized ferredoxin + H2O (R07572, EC 1.14.15.24). Catalysed by beta-carotene 3-hydroxylase: GU926_05470.

[Phosphatidylethanolamine (PE) biosynthesis, PA => PS => PE (module M00093, complete in this genome)]
(1) Phosphatidate <=> CDP-diacylglycerol. CTP + Phosphatidate <=> Diphosphate + CDP-diacylglycerol (R01799, EC 2.7.7.41). Catalysed by phosphatidate cytidylyltransferase: GU926_13065.
(2) CDP-diacylglycerol <=> Phosphatidylserine. CDP-diacylglycerol + L-Serine <=> CMP + Phosphatidylserine (R01800, EC 2.7.8.8). Catalysed by CDP-diacylglycerol---serine O-phosphatidyltransferase: pssA (GU926_09740).
(3) Phosphatidylserine <=> Phosphatidylethanolamine. Phosphatidylserine <=> Phosphatidylethanolamine + CO2 (R02055, EC 4.1.1.65). Catalysed by phosphatidylserine decarboxylase: GU926_13075.

[GDP-Man biosynthesis, Fru-6P => GDP-Man (module M01000, complete in this genome)]
(1) D-Fructose 6-phosphate <=> D-Mannose 6-phosphate. D-Mannose 6-phosphate <=> D-Fructose 6-phosphate (R00772, EC 5.3.1.8). Catalysed by mannose-6-phosphate isomerase: GU926_04930.
(2) D-Mannose 6-phosphate <=> D-Mannose 1-phosphate (R01818, EC 5.4.2.8). Catalysed by phosphomannomutase: glmM (GU926_13575).
(3) D-Mannose 1-phosphate <=> GDP-mannose. GTP + D-Mannose 1-phosphate <=> Diphosphate + GDP-mannose (R00885, EC 2.7.7.13). Catalysed by mannose-1-phosphate guanylyltransferase: GU926_16845.

[Cysteine biosynthesis, serine => cysteine (module M00021, complete in this genome)]
(1) L-Serine <=> O-Acetyl-L-serine. L-Serine + Acetyl-CoA <=> O-Acetyl-L-serine + CoA (R00586, EC 2.3.1.30). Catalysed by serine O-acetyltransferase: GU926_08460.
(2) O-Acetyl-L-serine + Hydrogen sulfide <=> L-Cysteine. O-Acetyl-L-serine + Hydrogen sulfide <=> L-Cysteine + Acetate (R00897, EC 2.5.1.47). Catalysed by cysteine synthase: cysK (GU926_08455).

[Proline degradation, proline => glutamate (module M00970, complete in this genome)]
(1) L-Proline <=> (S)-1-Pyrroline-5-carboxylate. L-Proline + Quinone <=> (S)-1-Pyrroline-5-carboxylate + Hydroquinone (R01253, EC 1.5.5.2). Catalysed by proline dehydrogenase: GU926_06995.
(2) (S)-1-Pyrroline-5-carboxylate <=> L-Glutamate 5-semialdehyde. L-Glutamate 5-semialdehyde <=> (S)-1-Pyrroline-5-carboxylate + H2O (R03314). Non-enzymatic.
(3) L-Glutamate 5-semialdehyde <=> L-Glutamate. L-Glutamate 5-semialdehyde + NADP+ + H2O <=> L-Glutamate + NADPH + H+ (R13148, EC 1.2.1.88). Catalysed by 1-pyrroline-5-carboxylate dehydrogenase: pruA (GU926_09485).

[UDP-GlcA/GalA biosynthesis, UDP-Glc => UDP-GlcA => UDP-GalA (module M00999, complete in this genome)]
(1) UDP-glucose <=> UDP-glucuronate. UDP-glucose + H2O + 2 NAD+ <=> UDP-glucuronate + 2 NADH + 2 H+ (R00286, EC 1.1.1.22). Catalysed by UDPglucose 6-dehydrogenase: GU926_17055.
(2) UDP-glucuronate <=> UDP-D-galacturonate (R01385, EC 5.1.3.6). Catalysed by UDP-glucuronate 4-epimerase: GU926_15890.

[beta-Oxidation (module M00087, partly present)]
(1) Palmitoyl-CoA <=> trans-Hexadec-2-enoyl-CoA. Reaction R01279. No gene is listed for this step.
(2) trans-Hexadec-2-enoyl-CoA <=> (S)-3-Hydroxyhexadecanoyl-CoA. (S)-3-Hydroxyhexadecanoyl-CoA <=> trans-Hexadec-2-enoyl-CoA + H2O (R04738, EC 4.2.1.17). Catalysed by enoyl-CoA hydratase: GU926_07510.
(3) (S)-3-Hydroxyhexadecanoyl-CoA <=> 3-Oxopalmitoyl-CoA. (S)-3-Hydroxyhexadecanoyl-CoA + NAD+ <=> 3-Oxopalmitoyl-CoA + NADH + H+ (R04737, EC 1.1.1.35). Catalysed by 3-hydroxyacyl-CoA dehydrogenase: GU926_10240.
(4) 3-Oxopalmitoyl-CoA <=> Tetradecanoyl-CoA + Acetyl-CoA. Tetradecanoyl-CoA + Acetyl-CoA <=> CoA + 3-Oxopalmitoyl-CoA (R03991, EC 2.3.1.16). Catalysed by acetyl-CoA acyltransferase: GU926_10235.
(5) Tetradecanoyl-CoA <=> trans-Tetradec-2-enoyl-CoA. Reaction R03990. No gene is listed for this step.
(6) trans-Tetradec-2-enoyl-CoA <=> (S)-3-Hydroxytetradecanoyl-CoA. (S)-3-Hydroxytetradecanoyl-CoA <=> trans-Tetradec-2-enoyl-CoA + H2O (R04740, EC 4.2.1.17). Catalysed by enoyl-CoA hydratase: GU926_07510.
(7) (S)-3-Hydroxytetradecanoyl-CoA <=> 3-Oxotetradecanoyl-CoA. (S)-3-Hydroxytetradecanoyl-CoA + NAD+ <=> 3-Oxotetradecanoyl-CoA + NADH (R04739, EC 1.1.1.35). Catalysed by 3-hydroxyacyl-CoA dehydrogenase: GU926_10240.
(8) 3-Oxotetradecanoyl-CoA <=> Lauroyl-CoA + Acetyl-CoA. Lauroyl-CoA + Acetyl-CoA <=> CoA + 3-Oxotetradecanoyl-CoA (R03858, EC 2.3.1.16). Catalysed by acetyl-CoA acyltransferase: GU926_10235.
(9) Lauroyl-CoA <=> 2-trans-Dodecenoyl-CoA. Reaction R03857. No gene is listed for this step.
(10) 2-trans-Dodecenoyl-CoA <=> (S)-3-Hydroxydodecanoyl-CoA. (S)-3-Hydroxydodecanoyl-CoA <=> 2-trans-Dodecenoyl-CoA + H2O (R04170, EC 4.2.1.17). Catalysed by enoyl-CoA hydratase: GU926_07510.
(11) (S)-3-Hydroxydodecanoyl-CoA <=> 3-Oxododecanoyl-CoA. (S)-3-Hydroxydodecanoyl-CoA + NAD+ <=> 3-Oxododecanoyl-CoA + NADH + H+ (R04741, EC 1.1.1.35). Catalysed by 3-hydroxyacyl-CoA dehydrogenase: GU926_10240.
(12) 3-Oxododecanoyl-CoA <=> Decanoyl-CoA + Acetyl-CoA. Decanoyl-CoA + Acetyl-CoA <=> CoA + 3-Oxododecanoyl-CoA (R04742, EC 2.3.1.16). Catalysed by acetyl-CoA acyltransferase: GU926_10235.
(13) Decanoyl-CoA <=> trans-Dec-2-enoyl-CoA. Reaction R04754. No gene is listed for this step.
(14) trans-Dec-2-enoyl-CoA <=> (S)-Hydroxydecanoyl-CoA. (S)-Hydroxydecanoyl-CoA <=> trans-Dec-2-enoyl-CoA + H2O (R04744, EC 4.2.1.17). Catalysed by enoyl-CoA hydratase: GU926_07510.
(15) (S)-Hydroxydecanoyl-CoA <=> 3-Oxodecanoyl-CoA. (S)-Hydroxydecanoyl-CoA + NAD+ <=> 3-Oxodecanoyl-CoA + NADH + H+ (R04743, EC 1.1.1.35). Catalysed by 3-hydroxyacyl-CoA dehydrogenase: GU926_10240.
(16) 3-Oxodecanoyl-CoA <=> Octanoyl-CoA + Acetyl-CoA. Octanoyl-CoA + Acetyl-CoA <=> CoA + 3-Oxodecanoyl-CoA (R03778, EC 2.3.1.16). Catalysed by acetyl-CoA acyltransferase: GU926_10235.
(17) Octanoyl-CoA <=> trans-Oct-2-enoyl-CoA. Reaction R03777. No gene is listed for this step.
(18) trans-Oct-2-enoyl-CoA <=> (S)-3-Hydroxyoctanoyl-CoA. (S)-3-Hydroxyoctanoyl-CoA <=> trans-Oct-2-enoyl-CoA + H2O (R04746, EC 4.2.1.17). Catalysed by enoyl-CoA hydratase: GU926_07510.
(19) (S)-3-Hydroxyoctanoyl-CoA <=> 3-Oxooctanoyl-CoA. (S)-3-Hydroxyoctanoyl-CoA + NAD+ <=> 3-Oxooctanoyl-CoA + NADH + H+ (R04745, EC 1.1.1.35). Catalysed by 3-hydroxyacyl-CoA dehydrogenase: GU926_10240.
(20) 3-Oxooctanoyl-CoA <=> Hexanoyl-CoA + Acetyl-CoA. Hexanoyl-CoA + Acetyl-CoA <=> CoA + 3-Oxooctanoyl-CoA (R04747, EC 2.3.1.16). Catalysed by acetyl-CoA acyltransferase: GU926_10235.
(21) Hexanoyl-CoA <=> trans-Hex-2-enoyl-CoA. Reaction R04751. No gene is listed for this step.
(22) trans-Hex-2-enoyl-CoA <=> (S)-Hydroxyhexanoyl-CoA. (S)-Hydroxyhexanoyl-CoA <=> trans-Hex-2-enoyl-CoA + H2O (R04749, EC 4.2.1.17). Catalysed by enoyl-CoA hydratase: GU926_07510.
(23) (S)-Hydroxyhexanoyl-CoA <=> 3-Oxohexanoyl-CoA. (S)-Hydroxyhexanoyl-CoA + NAD+ <=> 3-Oxohexanoyl-CoA + NADH + H+ (R04748, EC 1.1.1.35). Catalysed by 3-hydroxyacyl-CoA dehydrogenase: GU926_10240.
(24) 3-Oxohexanoyl-CoA <=> Butanoyl-CoA + Acetyl-CoA. Acetyl-CoA + Butanoyl-CoA <=> CoA + 3-Oxohexanoyl-CoA (R01177, EC 2.3.1.16, 2.3.1.9). Catalysed by acetyl-CoA C-acetyltransferase: GU926_04220; acetyl-CoA acyltransferase: GU926_10235.
(25) Butanoyl-CoA <=> Crotonoyl-CoA. Reaction R01175. No gene is listed for this step.
(26) Crotonoyl-CoA <=> (S)-3-Hydroxybutanoyl-CoA. (S)-3-Hydroxybutanoyl-CoA <=> Crotonoyl-CoA + H2O (R03026, EC 4.2.1.150, 4.2.1.17). Catalysed by enoyl-CoA hydratase: GU926_07510; short-chain-enoyl-CoA hydratase: GU926_13415.
(27) (S)-3-Hydroxybutanoyl-CoA <=> Acetoacetyl-CoA. (S)-3-Hydroxybutanoyl-CoA + NAD+ <=> Acetoacetyl-CoA + NADH + H+ (R01975, EC 1.1.1.35). Catalysed by 3-hydroxyacyl-CoA dehydrogenase: GU926_10240.
(28) Acetoacetyl-CoA <=> Acetyl-CoA. 2 Acetyl-CoA <=> CoA + Acetoacetyl-CoA (R00238, EC 2.3.1.16, 2.3.1.9). Catalysed by acetyl-CoA C-acetyltransferase: GU926_04220; acetyl-CoA acyltransferase: GU926_10235.

[KDO2-lipid A biosynthesis, Raetz pathway, LpxL-LpxM type (module M00060, partly present)]
(1) UDP-N-acetyl-alpha-D-glucosamine <=> UDP-3-O-(3-hydroxytetradecanoyl)-N-acetylglucosamine. (3R)-3-Hydroxytetradecanoyl-[acyl-carrier protein] + UDP-N-acetyl-alpha-D-glucosamine <=> Acyl-carrier protein + UDP-3-O-(3-hydroxytetradecanoyl)-N-acetylglucosamine (R04567, EC 2.3.1.129). Catalysed by UDP-N-acetylglucosamine acyltransferase: lpxA (GU926_16200).
(2) UDP-3-O-(3-hydroxytetradecanoyl)-N-acetylglucosamine <=> UDP-3-O-(3-hydroxytetradecanoyl)-D-glucosamine. UDP-3-O-(3-hydroxytetradecanoyl)-N-acetylglucosamine + H2O <=> UDP-3-O-(3-hydroxytetradecanoyl)-D-glucosamine + Acetate (R04587, EC 3.5.1.108). Catalysed by UDP-3-O-[3-hydroxymyristoyl] N-acetylglucosamine deacetylase / 3-hydroxyacyl-[acyl-carrier-protein] dehydratase: GU926_16205.
(3) UDP-3-O-(3-hydroxytetradecanoyl)-D-glucosamine <=> UDP-2,3-bis(3-hydroxytetradecanoyl)glucosamine. UDP-3-O-(3-hydroxytetradecanoyl)-D-glucosamine + (3R)-3-Hydroxytetradecanoyl-[acyl-carrier protein] <=> UDP-2,3-bis(3-hydroxytetradecanoyl)glucosamine + Acyl-carrier protein (R04550, EC 2.3.1.191). Catalysed by UDP-3-O-[3-hydroxymyristoyl] glucosamine N-acyltransferase: lpxD (GU926_16210).
(4) UDP-2,3-bis(3-hydroxytetradecanoyl)glucosamine <=> Lipid X. UDP-2,3-bis(3-hydroxytetradecanoyl)glucosamine + H2O <=> UMP + Lipid X (R04549, EC 3.6.1.54). Catalysed by UDP-2,3-diacylglucosamine hydrolase: GU926_16805.
(5) UDP-2,3-bis(3-hydroxytetradecanoyl)glucosamine + Lipid X <=> Lipid A disaccharide. UDP-2,3-bis(3-hydroxytetradecanoyl)glucosamine + Lipid X <=> UDP + Lipid A disaccharide (R04606, EC 2.4.1.182). Catalysed by lipid-A-disaccharide synthase: lpxB (GU926_06415).
(6) Lipid A disaccharide <=> 2,3,2'3'-Tetrakis(3-hydroxytetradecanoyl)-D-glucosaminyl-1,6-beta-D-glucosamine 1,4'-bisphosphate. ATP + Lipid A disaccharide <=> ADP + 2,3,2'3'-Tetrakis(3-hydroxytetradecanoyl)-D-glucosaminyl-1,6-beta-D-glucosamine 1,4'-bisphosphate (R04657, EC 2.7.1.130). Catalysed by tetraacyldisaccharide 4'-kinase: lpxK (GU926_02955).
(7) 2,3,2'3'-Tetrakis(3-hydroxytetradecanoyl)-D-glucosaminyl-1,6-beta-D-glucosamine 1,4'-bisphosphate <=> 3-Deoxy-D-manno-octulosonyl-lipid IV(A). 2,3,2'3'-Tetrakis(3-hydroxytetradecanoyl)-D-glucosaminyl-1,6-beta-D-glucosamine 1,4'-bisphosphate + CMP-3-deoxy-D-manno-octulosonate <=> 3-Deoxy-D-manno-octulosonyl-lipid IV(A) + CMP (R04658, EC 2.4.99.12). Catalysed by 3-deoxy-D-manno-octulosonic-acid transferase: GU926_07520.
(8) 3-Deoxy-D-manno-octulosonyl-lipid IV(A) <=> KDO2-lipid IVA. 3-Deoxy-D-manno-octulosonyl-lipid IV(A) + CMP-3-deoxy-D-manno-octulosonate <=> KDO2-lipid IVA + CMP (R05074, EC 2.4.99.13). Catalysed by 3-deoxy-D-manno-octulosonic-acid transferase: GU926_07520.
(9) KDO2-lipid IVA <=> Lauroyl-KDO2-lipid IV(A). Dodecanoyl-[acyl-carrier protein] + KDO2-lipid IVA <=> Lauroyl-KDO2-lipid IV(A) + Acyl-carrier protein (R05146, EC 2.3.1.241). Catalysed by Kdo2-lipid IVA lauroyltransferase/acyltransferase: GU926_06935.
(10) Lauroyl-KDO2-lipid IV(A) <=> KDO2-lipid A. Reaction R05075. No gene is listed for this step.
